Cardiolipin Biosynthesis CL(i-14:0/i-16:0/a-25:0/i-18:0) (SMP0063057, PW064016)

Organism: Homo sapiens
Category: Disease

Description:
Cardiolipin (CL) is an important component of the inner mitochondrial membrane where it constitutes about 20% of the total lipid composition. It is essential for the optimal function of numerous enzymes that are involved in mitochondrial energy metabolism. (Wikipedia) Cardiolipin biosynthesis occurs mainly in the mitochondria, but there also exists an alternative synthesis route for CDP-diacylglycerol that takes place in the endoplasmic reticulum. This second route may supplement this pathway. All membrane-localized enzymes are coloured dark green in the image. First, dihydroxyacetone phosphate (or glycerone phosphate) from glycolysis is used by the cytosolic enzyme glycerol-3-phosphate dehydrogenase [NAD(+)] to synthesize sn-glycerol 3-phosphate. Second, the mitochondrial outer membrane enzyme glycerol-3-phosphate acyltransferase esterifies an acyl-group to the sn-1 position of sn-glycerol 3-phosphate to form 1-acyl-sn-glycerol 3-phosphate (lysophosphatidic acid or LPA). Third, the enzyme 1-acyl-sn-glycerol-3-phosphate acyltransferase converts LPA into phosphatidic acid (PA or 1,2-diacyl-sn-glycerol 3-phosphate) by esterifying an acyl-group to the sn-2 position of the glycerol backbone. PA is then transferred to the inner mitochondrial membrane to continue cardiolipin synthesis. Fourth, magnesium-dependent phosphatidate cytidylyltransferase catalyzes the conversion of PA into CDP-diacylglycerol. Fifth, CDP-diacylglycerol--glycerol-3-phosphate 3-phosphatidyltransferase synthesizes phosphatidylglycerophosphate (PGP). Sixth, phosphatidylglycerophosphatase and protein-tyrosine phosphatase dephosphorylates PGP to form phosphatidylglycerol (PG). Last, cardiolipin synthase catalyzes the synthesis of cardiolipin by transferring a phosphatidyl group from a second CDP-diacylglycerol to PG. It requires a divalent metal cation cofactor. Newly synthesized cardiolipins undergo remodeling, a process carried out by the enzyme tafazzin. A mutated tafazzin gene disrupts this post-synthetic remodeling and causes Barth syndrome (BTHS), an X-linked human disease (PMID: 16973164). BTHS patients seem to lack acyl specificity and consequently, many potential cardiolipin species can exist (PMID: 16226238).

Steps:
1. NADH + Dihydroxyacetone phosphate + Hydrogen Ion => NAD + Glycerol 3-phosphate; catalyst: Glycerol-3-phosphate dehydrogenase [NAD(+)], cytoplasmic (GPD1)
2. Isotetradecanoyl-CoA + Glycerol 3-phosphate => Coenzyme A + LPA(i-14:0/0:0); catalyst: Glycerol-3-phosphate acyltransferase 1, mitochondrial (GPAM)
3. LPA(i-14:0/0:0) + Isohexadecanoyl-CoA => Coenzyme A + PA(i-14:0/i-16:0); catalyst: 1-acyl-sn-glycerol-3-phosphate acyltransferase epsilon (AGPAT5)
4. Cytidine triphosphate + PA(i-14:0/i-16:0) => CDP-DG(i-14:0/i-16:0) + Pyrophosphate; catalyst: Phosphatidate cytidylyltransferase 2 (CDS2); EC 2.7.7.41
5. CDP-DG(i-14:0/i-16:0) + Glycerol 3-phosphate => Cytidine monophosphate + PGP(i-14:0/i-16:0); catalyst: CDP-diacylglycerol--glycerol-3-phosphate 3-phosphatidyltransferase, mitochondrial (PGS1); EC 2.7.8.5
6. Water + PGP(i-14:0/i-16:0) => PG(i-14:0/i-16:0) + Phosphate; catalyst: Phosphatidylglycerophosphatase and protein-tyrosine phosphatase 1 (PTPMT1)
7. PG(i-14:0/i-16:0) + CDP-DG(a-25:0/i-18:0) => Cytidine monophosphate + CL(i-14:0/i-16:0/a-25:0/i-18:0); catalyst: Cardiolipin synthase (CRLS1)

Linked pathways:
Glycolysis via Dihydroxyacetone phosphate

Proteins:
Phosphatidate cytidylyltransferase 2 (CDS2, O95674); Cardiolipin synthase (CRLS1, Q9UJA2); CDP-diacylglycerol--glycerol-3-phosphate 3-phosphatidyltransferase, mitochondrial (PGS1, Q32NB8); Glycerol-3-phosphate acyltransferase 1, mitochondrial (GPAM, Q9HCL2); Glycerol-3-phosphate dehydrogenase [NAD(+)], cytoplasmic (GPD1, P21695); Phosphatidylglycerophosphatase and protein-tyrosine phosphatase 1 (PTPMT1, Q8WUK0); 1-acyl-sn-glycerol-3-phosphate acyltransferase epsilon (AGPAT5, Q9NUQ2)

Metabolites:
CDP-DG(a-25:0/i-18:0); CDP-DG(i-14:0/i-16:0); CL(i-14:0/i-16:0/a-25:0/i-18:0); Coenzyme A; Cytidine monophosphate; Cytidine triphosphate; Dihydroxyacetone phosphate; Glycerol 3-phosphate; Hydrogen Ion; Isohexadecanoyl-CoA; Isotetradecanoyl-CoA; LPA(i-14:0/0:0); NAD; NADH; PA(i-14:0/i-16:0); PG(i-14:0/i-16:0); PGP(i-14:0/i-16:0); Phosphate; Pyrophosphate; Water

References:
PMID 16678169, PMID 21173190, PMID 22409430, PMID 18238778, PMID 16460752, PMID 24549054, PMID 7772607, PMID 14702039, PMID 17974005